One subsystem of 2702.528 (emmamglass/bacterialvaginosis_interactions), a genome-scale metabolic model of Gardnerella vaginalis: 5 reactions and 3 genes.
The model file names no subsystems; reactions are grouped by the subsystem or pathway that their identifiers have in BiGG, VMH, KEGG or MetaCyc, so a group may be only a fragment of its pathway.
Gene identifiers with a prefix, such as lkf:DNL43_02165, appear to be sequence matches in KEGG and can belong to other species.

1. Cortol:NAD+ oxidoreductase, EC 1.1.1.53
   Cortol + NAD <=> Urocortisol + NADH + H+  (cytosol)
   Genes: lkf:DNL43_02165 or lbr:LVIS_0166

2. Cortolone:NAD+ oxidoreductase, EC 1.1.1.53
   Cortolone + NAD <=> Urocortisone + NADH + H+  (cytosol)
   Genes: lkf:DNL43_02165 or lbr:LVIS_0166

3. 3Alpha,20Alpha,21-Trihydroxy-5Beta-Pregnane-11-One:Nad+ Oxidoreductase, EC 1.1.1.53
   3alpha,20alpha,21-Trihydroxy-5beta-pregnane-11-one + NAD <=> 5beta-Pregnane-3alpha,21-diol-11,20-dione + NADH + H+  (cytosol)
   Genes: lkf:DNL43_02165 or lbr:LVIS_0166

4. Pregnanediol:NAD+ oxidoreductase, EC 1.1.1.53
   Diol + NAD <=> 3alpha-Hydroxy-5beta-pregnane-20-one + NADH + H+  (cytosol)
   Genes: lkf:DNL43_02165 or lbr:LVIS_0166

5. Estrone 3-sulfate sulfohydrolase, EC 3.1.6.1, 3.1.6.2
   Estrone 3-sulfate + H2O => Estrone + Sulfate + H+  (cytosol)
   Genes: vir:X953_15095

Subsystem: Steroid hormone biosynthesis